A KEGG organism pathway
Organism: Helicobacter cetorum MIT 99-5656 (Prokaryotes > Bacteria > Campylobacterota > Helicobacter)
The steps and any description are KEGG's general ones. This genome's genes are matched to them by orthology.

Reaction sequence 1 (genes listed for only part of it)
1. D-Glyceraldehyde 3-phosphate + Pyruvate <=> 1-Deoxy-D-xylulose 5-phosphate. Pyruvate + D-Glyceraldehyde 3-phosphate <=> 1-Deoxy-D-xylulose 5-phosphate + CO2 (R05636, EC 2.2.1.7). Catalysed by 1-deoxy-D-xylulose-5-phosphate synthase: HCD_02065.
2. 1-Deoxy-D-xylulose 5-phosphate => 2-C-Methyl-D-erythritol 4-phosphate. 2-C-Methyl-D-erythritol 4-phosphate + NADP+ <=> 1-Deoxy-D-xylulose 5-phosphate + NADPH + H+ (R05688, EC 1.1.1.267). Catalysed by 1-deoxy-D-xylulose-5-phosphate reductoisomerase: HCD_08050.
3. 2-C-Methyl-D-erythritol 4-phosphate => 4-(Cytidine 5'-diphospho)-2-C-methyl-D-erythritol. 2-C-Methyl-D-erythritol 4-phosphate + CTP <=> 4-(Cytidine 5'-diphospho)-2-C-methyl-D-erythritol + Diphosphate (R05633, EC 2.7.7.60). Catalysed by 2-C-methyl-D-erythritol 4-phosphate cytidylyltransferase / 2-C-methyl-D-erythritol 2,4-cyclodiphosphate synthase: ispDF (HCD_06065).
4. 4-(Cytidine 5'-diphospho)-2-C-methyl-D-erythritol => 2-Phospho-4-(cytidine 5'-diphospho)-2-C-methyl-D-erythritol. 4-(Cytidine 5'-diphospho)-2-C-methyl-D-erythritol + ATP <=> 2-Phospho-4-(cytidine 5'-diphospho)-2-C-methyl-D-erythritol + ADP (R05634, EC 2.7.1.148). Catalysed by 4-diphosphocytidyl-2-C-methyl-D-erythritol kinase: HCD_00780.
5. 2-Phospho-4-(cytidine 5'-diphospho)-2-C-methyl-D-erythritol => 2-C-Methyl-D-erythritol 2,4-cyclodiphosphate. 2-Phospho-4-(cytidine 5'-diphospho)-2-C-methyl-D-erythritol <=> 2-C-Methyl-D-erythritol 2,4-cyclodiphosphate + CMP (R05637, EC 4.6.1.12). Catalysed by 2-C-methyl-D-erythritol 4-phosphate cytidylyltransferase / 2-C-methyl-D-erythritol 2,4-cyclodiphosphate synthase: ispDF.
6. 2-C-Methyl-D-erythritol 2,4-cyclodiphosphate => 1-Hydroxy-2-methyl-2-butenyl 4-diphosphate. 2-C-Methyl-D-erythritol 2,4-cyclodiphosphate + 2 Reduced ferredoxin <=> 1-Hydroxy-2-methyl-2-butenyl 4-diphosphate + H2O + 2 Oxidized ferredoxin (R08689, EC 1.17.7.1). Catalysed by (E)-4-hydroxy-3-methylbut-2-enyl-diphosphate synthase: ispG (HCD_05715). Alternatively: 1-Hydroxy-2-methyl-2-butenyl 4-diphosphate + H2O + Oxidized flavodoxin <=> 2-C-Methyl-D-erythritol 2,4-cyclodiphosphate + Reduced flavodoxin (R10859, EC 1.17.7.3). Catalysed by (E)-4-hydroxy-3-methylbut-2-enyl-diphosphate synthase: ispG.
7. 1-Hydroxy-2-methyl-2-butenyl 4-diphosphate => Isopentenyl diphosphate. 1-Hydroxy-2-methyl-2-butenyl 4-diphosphate + 2 Reduced ferredoxin + 2 H+ <=> Isopentenyl diphosphate + 2 Oxidized ferredoxin + H2O (R05884, EC 1.17.7.4). Catalysed by 4-hydroxy-3-methylbut-2-en-1-yl diphosphate reductase: ispH (HCD_02655).
8. Isopentenyl diphosphate <=> Dimethylallyl diphosphate. Reaction R01123. No gene is listed for this step.

Reaction sequence 2 (genes listed for only part of it)
1. Dimethylallyl diphosphate + Isopentenyl diphosphate => Geranyl diphosphate. Dimethylallyl diphosphate + Isopentenyl diphosphate <=> Diphosphate + Geranyl diphosphate (R01658, EC 2.5.1.1). Catalysed by farnesyl diphosphate synthase: HCD_05915.
2. Geranyl diphosphate + Isopentenyl diphosphate => trans,trans-Farnesyl diphosphate. Geranyl diphosphate + Isopentenyl diphosphate <=> Diphosphate + trans,trans-Farnesyl diphosphate (R02003, EC 2.5.1.10). Catalysed by farnesyl diphosphate synthase: HCD_05915.
3. trans,trans-Farnesyl diphosphate + Isopentenyl diphosphate => Geranylgeranyl diphosphate. Reaction R02061. No gene is listed for this step.

Further reactions
- trans-Anhydromevalonate 5-phosphate => Isopentenyl phosphate. trans-Anhydromevalonate 5-phosphate <=> Isopentenyl phosphate + CO2 (R12895, EC 4.1.1.126). Catalysed by flavin prenyltransferase: HCD_04320.
- 1-Hydroxy-2-methyl-2-butenyl 4-diphosphate => Dimethylallyl diphosphate. Dimethylallyl diphosphate + 2 Oxidized ferredoxin + H2O <=> 1-Hydroxy-2-methyl-2-butenyl 4-diphosphate + 2 Reduced ferredoxin + 2 H+ (R08210, EC 1.17.7.4). Catalysed by 4-hydroxy-3-methylbut-2-en-1-yl diphosphate reductase: ispH.
- trans,trans-Farnesyl diphosphate => di-trans,poly-cis-Undecaprenyl diphosphate. trans,trans-Farnesyl diphosphate + 8 Isopentenyl diphosphate <=> di-trans,poly-cis-Undecaprenyl diphosphate + 8 Diphosphate (R06447, EC 2.5.1.31). Catalysed by undecaprenyl diphosphate synthase: HCD_08420.
- trans,trans-Farnesyl diphosphate => all-trans-Octaprenyl diphosphate. trans,trans-Farnesyl diphosphate + 5 Isopentenyl diphosphate <=> all-trans-Octaprenyl diphosphate + 5 Diphosphate (R09248, EC 2.5.1.90). Catalysed by octaprenyl-diphosphate synthase: HCD_06220.

Name of this pathway: Terpenoid backbone biosynthesis - Helicobacter cetorum MIT 99-5656
KEGG pathway hcm00900
Class: Metabolism > Metabolism of terpenoids and polyketides
